iFF708 (Sophlechim/Modelagem-in-silico-de-plataformas-microbianas-em-escala-gen-mica): Sterol biosynthesis
Organism: Saccharomyces cerevisiae S288C
31 reactions and 21 genes.

reaction | equation | compartment | EC | gene rule | PMID
Mevalonate kinase | GTP_C10H16N5O14P3 + (R)-mevalonate_C6H12O4 → GDP_C10H15N5O11P2 + (R)-5-phosphomevalonate_C6H13O7P | cytosol | 2.7.1.36 | ERG12 | -
Phosphomevalonate kinase | ATP_C10H16N5O13P3 + (R)-5-phosphomevalonate_C6H13O7P → (R)-5-diphosphomevalonate_C6H14O10P2 + ADP_C10H15N5O10P2 | cytosol | 2.7.4.2 | ERG8 | -
Diphosphomevalonate decarboxylase | ATP_C10H16N5O13P3 + (R)-5-diphosphomevalonate_C6H14O10P2 → phosphate_H3O4P + isopentenyl diphosphate_C5H12O7P2 + ADP_C10H15N5O10P2 + CO2_CO2 | cytosol | 4.1.1.33 | MVD1 | -
Isopentenyl-diphosphate Delta-isomerase | isopentenyl diphosphate_C5H12O7P2 ⇌ dimethylallyl diphosphate_C5H12O7P2 | cytosol | 5.3.3.2 | IDI1 | -
Dimethylallyltranstransferase | dimethylallyl diphosphate_C5H12O7P2 + isopentenyl diphosphate_C5H12O7P2 → diphosphate_H4O7P2 + geranyl diphosphate_C10H20O7P2 | cytosol | 2.5.1.1 | ERG20 | -
Geranyltranstransferase | isopentenyl diphosphate_C5H12O7P2 + geranyl diphosphate_C10H20O7P2 → diphosphate_H4O7P2 + 2-trans,6-trans-farnesyl diphosphate_C15H28O7P2 | cytosol | 2.5.1.10 | ERG20 | -
Squalene synthetase | NADPH_C21H30N7O17P3 + 2 2-trans,6-trans-farnesyl diphosphate_C15H28O7P2 → 2 diphosphate_H4O7P2 + NADP(+)_C21H28N7O17P3 + squalene_C30H50 | cytosol | 2.5.1.21 | ERG9 | -
3-hydroxy-3-methylglutaryl-coenzyme A reductase 1 | (R)-mevalonate_C6H12O4 + 2 NADP(+)_C21H28N7O17P3 + coenzyme A_C21H36N7O16P3S ⇌ (S)-3-hydroxy-3-methylglutaryl-CoA_C27H44N7O20P3S + 2 NADPH_C21H30N7O17P3 | cytosol | 1.1.1.34 | HMG1 | -
3-hydroxy-3-methylglutaryl-coenzyme A reductase 2 | (R)-mevalonate_C6H12O4 + 2 NADP(+)_C21H28N7O17P3 + coenzyme A_C21H36N7O16P3S ⇌ (S)-3-hydroxy-3-methylglutaryl-CoA_C27H44N7O20P3S + 2 NADPH_C21H30N7O17P3 | cytosol | 1.1.1.34 | HMG2 | -
Hydroxymethylglutaryl-CoA synthase | (S)-3-hydroxy-3-methylglutaryl-CoA_C27H44N7O20P3S + coenzyme A_C21H36N7O16P3S ⇌ acetyl-CoA_C23H38N7O17P3S + acetoacetyl-CoA_C25H40N7O18P3S | cytosol | 2.3.3.10 | ERG13 | -
3-keto-steroid reductase | NADPH_C21H30N7O17P3 + intermediate zymosterol II → zymosterol_C27H44O + NADP(+)_C21H28N7O17P3 | cytosol | 1.1.1.270 | ERG27 | -
cholestenol delta-isomerase | zymosterol_C27H44O + S-adenosyl-L-methionine_C15H22N6O5S → ergosterol_C28H44O + S-adenosyl-L-homocysteine_C14H20N6O5S | cytosol | - | - | -
Sterol 24-C-methyltransferase | zymosterol_C27H44O + S-adenosyl-L-methionine_C15H22N6O5S → fecosterol_C28H46O + S-adenosyl-L-homocysteine_C14H20N6O5S | cytosol | 2.1.1.41 | ERG6 | -
C-8 sterol isomerase | fecosterol_C28H46O → episterol_C28H46O | cytosol | 5.-.-.- | ERG2 | -
C-5 sterol desaturase | NADPH_C21H30N7O17P3 + episterol_C28H46O + oxygen → NADP(+)_C21H28N7O17P3 + 5,7,24(28)-ergostatrienol_C28H45O | cytosol | 1.3.3.- | ERG3 | -
Cytochrome P450 61 | NADPH_C21H30N7O17P3 + 5,7,24(28)-ergostatrienol_C28H45O + oxygen → NADP(+)_C21H28N7O17P3 + ergosta-5,7,22,24(28)-tetraen-3beta-ol_C28H42O | cytosol | 1.14.14.- | ERG5 | -
Delta(24(24(1)))-sterol reductase | NADPH_C21H30N7O17P3 + ergosta-5,7,22,24(28)-tetraen-3beta-ol_C28H42O → NADP(+)_C21H28N7O17P3 + ergosterol_C28H44O | cytosol | 1.3.1.71 | ERG4 | -
3-keto-steroid reductase | intermediate methylzymosterol II + NADPH_C21H30N7O17P3 → NADP(+)_C21H28N7O17P3 + 4alpha-methylzymosterol_C28H46O | cytosol | 1.1.1.270 | ERG27 | -
Hypothetical enzyme | 4 NADPH_C21H30N7O17P3 + NAD(+)_C21H27N7O14P2 + 3 oxygen + 4alpha-methylzymosterol_C28H46O → zymosterol_C27H44O + 4 NADP(+)_C21H28N7O17P3 + NADH_C21H29N7O14P2 + CO2_CO2 | cytosol | - | - | -
C-4 methylsterol oxidase | 3 oxygen + 4alpha-methylzymosterol_C28H46O → intermediate zymosterol I | cytosol | 1.14.13.72 | ERG25 | -
Sterol-4-alpha-carboxylate 3-dehydrogenase, decarboxylating | intermediate zymosterol I → intermediate zymosterol II + CO2_CO2 | cytosol | 1.1.1.170 | ERG26 | -
Hypothetical enzyme | 4 NADPH_C21H30N7O17P3 + NAD(+)_C21H27N7O14P2 + 3 oxygen + lanosterol_C30H50O → 4 NADP(+)_C21H28N7O17P3 + NADH_C21H29N7O14P2 + CO2_CO2 + 4alpha-methylzymosterol_C28H46O | cytosol | - | - | -
C-14 sterol reductase | NADPH_C21H30N7O17P3 + 4,4-dimethylcholesta-8,14,24-trienol_C29H46O → NADP(+)_C21H28N7O17P3 + 4,4-dimethylzymosterol_C29H48O | cytosol | 1.3.1.70 | ERG24 | -
C-4 methylsterol oxidase | 3 oxygen + 4,4-dimethylzymosterol_C29H48O → intermediate methylzymosterol I | cytosol | 1.14.13.72 | ERG25 | -
Sterol-4-alpha-carboxylate 3-dehydrogenase, decarboxylating | intermediate methylzymosterol I → intermediate methylzymosterol II + CO2_CO2 | cytosol | 1.1.1.170 | ERG26 | -
Squalene monooxygenase | NADPH_C21H30N7O17P3 + squalene_C30H50 + oxygen → (S)-2,3-epoxysqualene_C30H50O + NADP(+)_C21H28N7O17P3 | cytosol | 1.14.99.7 | ERG1 | -
Lanosterol synthase | (S)-2,3-epoxysqualene_C30H50O → lanosterol_C30H50O | cytosol | 5.4.99.7 | ERG7 | -
Cytochrome P450 51 | reduced flavoprotein + oxygen + lanosterol_C30H50O → oxidized flavoprotein + 4,4-dimethylcholesta-8,14,24-trienol_C29H46O | cytosol | 1.14.13.70 | ERG11 | -
Mevalonate kinase | (R)-mevalonate_C6H12O4 + UTP_C9H15N2O15P3 → UDP_C9H14N2O12P2 + (R)-5-phosphomevalonate_C6H13O7P | cytosol | 2.7.1.36 | ERG12 | -
Mevalonate kinase | (R)-mevalonate_C6H12O4 + ATP_C10H16N5O13P3 → (R)-5-phosphomevalonate_C6H13O7P + ADP_C10H15N5O10P2 | cytosol | 2.7.1.36 | ERG12 | -
Mevalonate kinase | CTP_C9H16N3O14P3 + (R)-mevalonate_C6H12O4 → (R)-5-phosphomevalonate_C6H13O7P + CDP_C9H15N3O11P2 | cytosol | 2.7.1.36 | ERG12 | -